One subsystem of AGORA2 Salmonella enterica subsp enterica serovar Enteritidis str 629164 37, a genome-scale metabolic model of Salmonella enterica subsp enterica serovar Enteritidis str 629164 37, version 2.01: 16 reactions and 19 genes.

reaction | equation | compartment | EC | gene rule | PMID
arabinose-5-phosphate isomerase | D-ribulose 5-phosphate(2-) <-> D-Arabinose 5-phosphate | cytosol | 5.3.1.13 | SEEE6437_RS27850 | -
altronate hydrolase | D-Altronate -> 2-Dehydro-3-deoxy-D-gluconate + Water | cytosol | 4.2.1.7 | SEEE6437_RS32800 | -
2-dehydro-3-deoxygluconokinase | 2-Dehydro-3-deoxy-D-gluconate + ATP -> 2-Dehydro-3-deoxy-D-gluconate 6-phosphate + ADP + proton | cytosol | 2.7.1.178, 2.7.1.45 | SEEE6437_RS25480 | -
L-arabinose isomerase | L-arabinose <-> L-Ribulose | cytosol | 5.3.1.4 | SEEE6437_RS34120 | -
glucuronate isomerase (D-glucuronate) | D-glucuronate <-> D-Fructuronate | cytosol | 5.3.1.12 | SEEE6437_RS36455 | -
Mannonate oxidoreductase | D-Mannonate + Nicotinamide adenine dinucleotide <-> D-Fructuronate + proton + Nicotinamide adenine dinucleotide - reduced | cytosol | 1.1.1.57 | SEEE6437_RS36195 or SEEE6437_RS36450 or SEEE6437_RS41730 | -
glucuronate isomerase (D-galacturonate) | D-Galacturonate <-> D-Tagaturonate | cytosol | 5.3.1.12 | SEEE6437_RS36455 | -
3-keto-L-gulonate 6-phosphate decarboxylase | 3-keto-L-gulonate-6-phosphate + proton -> Carbon dioxide + L-Xylulose 5-phosphate | cytosol | 4.1.1.85 | SEEE6437_RS38260 | -
L-ribulose-5-phosphate 3-epimerase | L-Ribulose 5-phosphate <-> L-Xylulose 5-phosphate | cytosol | 5.1.3.22, 5.-.-.- | 910417.3.3033_37.peg or 910417.3.3437_38.peg or 910417.3.3673_38.peg or 910417.3.440_38.peg | -
Lacaldehyde reductase (R-propane-1,2-diol forming), NADPH | proton + (R)-lactaldehyde + Nicotinamide adenine dinucleotide phosphate - reduced <-> (R)-propane-1,2-diol + Nicotinamide adenine dinucleotide phosphate | cytosol | 1.1.1.21 | SEEE6437_RS28935 | -
D-mannonate hydrolyase | D-Mannonate -> 2-Dehydro-3-deoxy-D-gluconate + Water | cytosol | 4.2.1.8 | SEEE6437_RS36445 | -
L-ribulose-phosphate 4-epimerase | L-Ribulose 5-phosphate <-> D-xylulose 5-phosphate(2-) | cytosol | 5.1.3.4 | SEEE6437_RS34115 | -
Rhamnulokinase | ATP + L-xylulose <-> ADP + proton + L-Xylulose 1-phosphate | cytosol | 2.7.1.5 | SEEE6437_RS39980 | -
xylose isomerase | aldehydo-D-xylose <-> D-xylulose | cytosol | 5.3.1.5 | SEEE6437_RS42765 | -
3-Dehydro-L-gulonate:NAD+ 2-oxidoreductase | 3-dehydro-L-gulonate + Nicotinamide adenine dinucleotide phosphate <-> (4R,5S)-4,5,6-trihydroxy-2,3-dioxohexanoate + proton + Nicotinamide adenine dinucleotide phosphate - reduced | cytosol | 1.1.1.130 | SEEE6437_RS42730 | -
2,3 dioxo-L-gulonate reductase | (4R,5S)-4,5,6-trihydroxy-2,3-dioxohexanoate + proton + Nicotinamide adenine dinucleotide - reduced -> 3-dehydro-L-gulonate + Nicotinamide adenine dinucleotide | cytosol | 1.1.1.- | SEEE6437_RS42730 | -

Genes: SEEE6437_RS42730, SEEE6437_RS27850, SEEE6437_RS32800, SEEE6437_RS34120, SEEE6437_RS25480, SEEE6437_RS36455, SEEE6437_RS38260, SEEE6437_RS28935, SEEE6437_RS36195, SEEE6437_RS36450, SEEE6437_RS41730, SEEE6437_RS36445, 910417.3.3033_37.peg, 910417.3.3437_38.peg, 910417.3.3673_38.peg, 910417.3.440_38.peg, SEEE6437_RS34115, SEEE6437_RS39980, SEEE6437_RS42765

Subsystem: Pentose and glucuronate interconversions